Triacylglycerol Degradation TG(22:1(13Z)/18:1(9Z)/20:1(11Z)) (SMP0014086, PW014950)

Organism: Arabidopsis thaliana
Category: Metabolite Pathway / Metabolic

Steps:
1. Water + TG(22:1(13Z)/18:1(9Z)/20:1(11Z)) => DG(22:1(13Z)/18:1(9Z)/0:0) + Hydrogen Ion + 11Z-Eicosenoic acid; catalyst: triacylglycerol lipase (SDP1); EC 3.1.1.3
2. Water + DG(22:1(13Z)/18:1(9Z)/0:0) => MG(0:0/18:1(9Z)/0:0) + Hydrogen Ion + Erucic acid; catalyst: diglyceride lipase (?); EC 3.1.1.34/3.1.1.79
3. MG(0:0/18:1(9Z)/0:0) => MG(18:1(9Z)/0:0/0:0); spontaneous
4. Water + MG(18:1(9Z)/0:0/0:0) => Glycerol + Oleic acid + Hydrogen Ion; catalyst: acylhydrolase (DSEL); EC 3.1.1.23
5. Glycerol + Adenosine triphosphate <=> Adenosine diphosphate + Hydrogen Ion + Glycerol 3-phosphate; catalyst: glycerol kinase (NHO1); EC 2.7.1.30
6. Transport: Glycerol 3-phosphate [Cytosol] => Glycerol 3-phosphate [Mitochondrial Inner Membrane]; transporter: glycerol 3-phosphate transporter (?)
7. Glycerol 3-phosphate + an electron-transfer quinone => Glycerone phosphate + electron-transfer quinol; catalyst: glycerol-3-phosphate dehydrogenase (SDP6); EC 1.1.5.3

Linked pathways:
diacylglycerol and triacylglycerol biosynthesis via TG(22:1(13Z)/18:1(9Z)/20:1(11Z))

Proteins:
glycerol kinase (NHO1, Q9M8L4); acylhydrolase (DSEL, O49523); glycerol 3-phosphate transporter (?, Z0Z000); glycerol-3-phosphate dehydrogenase (SDP6, Q9SS48); diglyceride lipase (?, Z0Z000); triacylglycerol lipase (SDP1, Q9LZA6)

Metabolites:
11Z-Eicosenoic acid; Adenosine diphosphate; Adenosine triphosphate; DG(22:1(13Z)/18:1(9Z)/0:0); Erucic acid; Glycerol; Glycerol 3-phosphate; Glycerone phosphate; Hydrogen Ion; MG(0:0/18:1(9Z)/0:0); MG(18:1(9Z)/0:0/0:0); Oleic acid; TG(22:1(13Z)/18:1(9Z)/20:1(11Z)); Water; an electron-transfer quinone; electron-transfer quinol

Summary:
In higher plants, the primary seed storage reserve is triacylglycerol rather than carbohydrates. Thus, triacylglycerol degradation is an important pathway from which plants obtain energy for growth. First, triacylglycerol lipase, an enzyme localized to the oil body (storage vacuole) membrane, catalyzes the conversion of a triglyceride into a 1,2-diglyceride. Second, the predicted enzyme diglyceride lipase (coloured orange in the image) is theorized to catalyze the conversion of a 1,2-diglyceride iinto a 2-acylglycerol. Third, a 2-acylglycerol is spontaneously converted into a 1-monoglyceride. Fourth, acylhydrolase catalyzes the conversion of a 1-monoglyceride into glycerol. Fifth, glycerol kinase catalyzes the conversion of glycerol into glycerol 3-phosphate. Sixth, glycerol-3-phosphate dehydrogenase (coloured dark green in the image), localized to the mitochondrial inner membrane, catalyzes the conversion of glycerol 3-phosphate into glycerone phosphate.

References:
PMID 22303259, PMID 21477884, PMID 14756771, PMID 12586344, PMID 11130712, PMID 27862469, PMID 11130713